Cardiolipin Biosynthesis CL(14:1(11Z)/16:0/16:1(11Z)/26:1(11Z)) (SMP0009138, PW009996)

Organism: Saccharomyces cerevisiae
Category: Metabolic

Description:
The biosynthesis of cardiolipin (CL) begins in the endoplasmic reticulum. Glycerone phosphate interacts with an NADPH resulting in the release of NADP and glycerol 3-phosphate. Glycerol 3-phosphate reacts with glycerol-3-phosphate O-acyltransferase resulting in the release of 1-acyl-sn-glycerol 3-phosphate (lysophosphatidic acid or LysoPA). The resulting compound reacts with an acyl-CoA via lysophosphatidate acyltransferase, resulting in the release of a phosphatidic acid (PA or 1,2-diacyl-sn-glycerol 3-phosphate). Phosphatidic acid is transported to the mitochondrial outer membrane. Once in, it gets transported into the mitochondrial inner membrane. The phosphatidic acid reacts with cytidine triphosphate through a phosphatidate cytidyltransferase resulting in the release of a CDP-diacylglycerol (CDP-DG). The resulting compound reacts with a glycerol 3-phosphate through a CDP-diacylglycerol-glycerol-3-phosphate 3-phosphatidyltransferase resulting in the release of cytidine monophosphate and phosphatidylglycerophosphate (PGP). PGP reacts with phosphatidylglycerophosphatase GEP4 resulting in the release of phosphatidylglycerol (PG). PG reacts with a CDP-DG through a cardiolipin synthase resulting in the release of CL and cytidine monophosphate. Cardiolipin remodelling begins with the removal of an acyl chain to form 1-monolysocardiolipin (1-MLCL) via the lipase Cld1p. This is followed by the enzyme Taz1p transferring an acyl chain from a phospholipid (e.g. phosphatidylcholine) to reform cardiolipin.

Reactions and transport:
1. Hydrogen Ion + Glycerone phosphate + NADPH => NADP + Glycerol 3-phosphate
2. (2E)-Hexadecenoyl-CoA + Glycerol 3-phosphate => Coenzyme A + 1-palmitoylglycerol 3-phosphate; catalyst: Glycerol-3-phosphate O-acyltransferase (GPT2, SCT1)
3. Palmityl-CoA + 1-palmitoylglycerol 3-phosphate => Coenzyme A + PA(14:1(11Z)/16:0); catalyst: oleoyl-CoA: lysophosphatidate acyltransferase (LOA1, ALE1, TGL4, SLC1, TGL5)
4. Transport: PA(14:1(11Z)/16:0) [Mitochondrial Outer Membrane] => PA(14:1(11Z)/16:0) [Inner Membrane]; transporter: Ups1/Mdm35p heterodimer (UPS1, MDM35)
5. Transport: PA(14:1(11Z)/16:0) [Endoplasmic Reticulum] => PA(14:1(11Z)/16:0) [Mitochondrial Outer Membrane]; transporter: ERMES COMPLEX (MMM1, MDM12, MDM10, MDM34)
6. PA(14:1(11Z)/16:0) + Cytidine triphosphate + Hydrogen Ion => CDP-DG(14:1(11Z)/16:0) + Pyrophosphate; catalyst: Phosphatidate cytidylyltransferase (CDS1, TAM41); EC 2.7.7.41
7. CDP-DG(14:1(11Z)/16:0) + Glycerol 3-phosphate => Cytidine monophosphate + PGP(14:1(11Z)/16:0) + Hydrogen Ion; catalyst: CDP-diacylglycerol--glycerol-3-phosphate 3-phosphatidyltransferase (PGS1); EC 2.7.8.5
8. Water + PGP(14:1(11Z)/16:0) => PG(14:1(11Z)/16:0) + Phosphate; catalyst: Phosphatidylglycerophosphatase GEP4, mitochondrial (GEP4); EC 3.1.3.27
9. CDP-DG(16:1(11Z)/26:1(11Z)) + PG(14:1(11Z)/16:0) => Cytidine monophosphate + Hydrogen Ion + CL(14:1(11Z)/16:0/16:1(11Z)/26:1(11Z)); catalyst: Cardiolipin synthase (CMP-forming) (CRD1); EC 2.7.8.41
10. CL(14:1(11Z)/16:0/16:1(11Z)/26:1(11Z)) => CL(14:1(11Z)/16:0/16:1(11Z)/26:1(11Z)) (the change is not specified)
11. CL(14:1(11Z)/16:0/16:1(11Z)/26:1(11Z)) => 1-MLCL(0:0/16:0/16:0/16:0); catalyst: lipase Cldp1 (CENPK1137D_3078)
12. 1-MLCL(0:0/16:0/16:0/16:0) => 2-MLCL(16:0/16:0/16:0/0:0)
13. 2-MLCL(16:0/16:0/16:0/0:0) => 2-MLCL(16:0/16:0/16:0/0:0) (the change is not specified)
14. 2-MLCL(16:0/16:0/16:0/0:0) => CL(14:1(11Z)/16:0/16:1(11Z)/26:1(11Z)); catalyst: transacylase Taz1p (CENPK1137D_1833)

Proteins:
Glycerol-3-phosphate O-acyltransferase 2 (GPT2, P36148); Glycerol-3-phosphate O-acyltransferase 1 (SCT1, P32784); acyl-CoA:lyso-phospholipid acyltransferase (ALE1, Q08548); Probable 1-acyl-sn-glycerol-3-phosphate acyltransferase (SLC1, P33333); Lipase 4 (TGL4, P36165); Lysophosphatidic acid:oleoyl-CoA acyltransferase 1 (LOA1, Q06508); Lipase 5 (TGL5, Q12043); CDP-diacylglycerol--glycerol-3-phosphate 3-phosphatidyltransferase (PGS1, P25578); Phosphatidate cytidylyltransferase, mitochondrial (TAM41, P53230); Phosphatidylglycerophosphatase GEP4, mitochondrial (GEP4, P38812); Protein UPS1, mitochondrial (UPS1, Q05776); Mitochondrial distribution and morphology protein 34 (MDM34, P53083); Phosphatidate cytidylyltransferase (CDS1, P38221); Mitochondrial distribution and morphology protein 35 (MDM35, O60200); Maintenance of mitochondrial morphology protein 1 (MMM1, P41800); Mitochondrial distribution and morphology protein 10 (MDM10, P18409); Mitochondrial distribution and morphology protein 12 (MDM12, Q92328); Cardiolipin synthase (CMP-forming) (CRD1, Q07560); lipase Cldp1 (CENPK1137D_3078, N1P9W4); transacylase Taz1p (CENPK1137D_1833, N1NWI7)

Metabolites:
(2E)-Hexadecenoyl-CoA; 1-MLCL(0:0/16:0/16:0/16:0); 1-palmitoylglycerol 3-phosphate; 2-MLCL(16:0/16:0/16:0/0:0); CDP-DG(14:1(11Z)/16:0); CDP-DG(16:1(11Z)/26:1(11Z)); CL(14:1(11Z)/16:0/16:1(11Z)/26:1(11Z)); Coenzyme A; Cytidine monophosphate; Cytidine triphosphate; Glycerol 3-phosphate; Glycerone phosphate; Hydrogen Ion; NADP; NADPH; PA(14:1(11Z)/16:0); PG(14:1(11Z)/16:0); PGP(14:1(11Z)/16:0); Palmityl-CoA; Phosphate; Pyrophosphate; Water